Vitamin B12 metabolism in an organism or community that the file does not name
Subsystem of Model Exported from COBRA Toolbox (ashi198/GSMM_internship), a genome-scale metabolic model of an organism or community that the file does not name. It holds 18 reactions and 14 genes.

1. Cobinamide adenyltransferase (CBIAT), EC 2.5.1.17
   ATP + Cobinamide + H+ ⇌ Adenosyl cobinamide + triphosphate(5-)  (cytoplasm)
   Genes: fig|6666666.1014822.peg.3911 or fig|6666666.1014822.peg.2601

2. Adenosyl cobinamide kinase (ADOCBIK), EC 2.7.1.156
   Adenosyl cobinamide + ATP → Adenosyl cobinamide phosphate + ADP + H+  (cytoplasm)
   Genes: fig|6666666.1014822.peg.470

3. Adenosyl cobinamide phosphate guanyltransferase (ACBIPGT), EC 2.7.7.62
   Adenosyl cobinamide phosphate + GTP + H+ → Adenosine-GDP-cobinamide + Diphosphate  (cytoplasm)
   Genes: fig|6666666.1014822.peg.470

4. Adenosylcobalamin 5-phosphate synthase (ADOCBLS), EC 2.7.8.26
   Adenosine-GDP-cobinamide + N1-(alpha-D-ribosyl)-5,6-dimethylbenzimidazole → Adenosylcobalamin + GMP + H+  (cytoplasm)
   Genes: fig|6666666.1014822.peg.469

5. Adenosyl cobinamide kinase (GTP) (ADOCBIK2)
   Adenosyl cobinamide + GTP → Adenosyl cobinamide phosphate + GDP + H+  (cytoplasm)
   Genes: fig|6666666.1014822.peg.470

6. cobaltochelatase (COCHL), EC 6.6.1.2
   ATP + Co2+ + H2O + Hydrogenobyrinate a,c diamide → ADP + Cob(II)yrinate a,c diamide + 3 H+ + phosphate  (cytoplasm)
   Genes: fig|6666666.1014822.peg.3507 or fig|6666666.1014822.peg.3508

7. cob(II)yrinic acid a,c-diamide reductase (CYRDAR)
   2 Cob(II)yrinate a,c diamide + NADH → 2 Cob(I)yrinate a,c diamide + H+ + NAD+  (cytoplasm)
   Genes: fig|6666666.1014822.peg.3423

8. cob(I)yrinic acid a,c-diamide adenosyltransferase (CYRDAAT), EC 2.5.1.17
   ATP + Cob(I)yrinate a,c diamide + H+ → Adenosyl cobyrinate diamide + triphosphate(5-)  (cytoplasm)
   Genes: fig|6666666.1014822.peg.2601 or fig|6666666.1014822.peg.3911

9. adenosylcobyric acid synthase (glutamine-hydrolysing) (ADCYRS), EC 6.3.5.10
   Adenosyl cobyrinate diamide + 4 ATP + 4 L-glutamine + 4 H2O → adenosyl-cobyric acid + 4 ADP + 4 L-glutamate + 4 H+ + 4 phosphate  (cytoplasm)
   Genes: fig|6666666.1014822.peg.1859

10. adenosylcobinamide-phosphate synthase (ADCPS1), EC 6.3.1.10
   adenosyl-cobyric acid + 1-Aminopropan-2-ol + ATP → Adenosyl cobinamide + ADP + H+ + phosphate  (cytoplasm)
   Genes: fig|6666666.1014822.peg.1544

11. adenosylcobinamide-phosphate synthase (ADCPS2), EC 6.3.1.10
   adenosyl-cobyric acid + D-1-Aminopropan-2-ol O-phosphate + ATP → Adenosyl cobinamide phosphate + ADP + H+ + phosphate  (cytoplasm)
   Genes: fig|6666666.1014822.peg.1544

12. precorrin-8X methylmutase (CPC8MM), EC 5.4.99.60
   cobalt-precorrin 8 ⇌ Cobyrinate  (cytoplasm)
   Genes: fig|6666666.1014822.peg.2454

13. Oxygen Independent coproporphyrinogen-III oxidase (CPPPGO2), EC 1.3.98.3, 1.3.99.22
   2 S-Adenosyl-L-methionine + Coproporphyrinogen III → 2 CO2 + 2 5-Deoxyadenosine + 2 L-methionine + Protoporphyrinogen IX  (cytoplasm)
   Genes: fig|6666666.1014822.peg.1030

14. protoporphyrinogen oxidase (anaerobic) (PPPGO3), EC 1.3.3.4
   3 Fumarate + Protoporphyrinogen IX → Protoporphyrin + 3 Succinate  (cytoplasm)
   Genes: fig|6666666.1014822.peg.1774

15. precorrin-8X methylmutase (PC8XM), EC 5.4.99.61
   H+ + Precorrin 8 → Hydrogenobyrinate  (cytoplasm)
   Genes: fig|6666666.1014822.peg.2454

16. alpha-ribazole 5-phosphate phosphatase (RZ5PP), EC 3.1.3.73
   N1-(5-Phospho-alpha-D-ribosyl)-5,6-dimethylbenzimidazole + H2O → phosphate + N1-(alpha-D-ribosyl)-5,6-dimethylbenzimidazole  (cytoplasm)
   Genes: fig|6666666.1014822.peg.471

17. S adenosyl L methionine uroporphyrinogen III C methyltransferase (UPP3MT3)
   S-Adenosyl-L-methionine + Uroporphyrinogen III ⇌ S-Adenosyl-L-homocysteine + H+ + Precorrin 1  (cytoplasm)
   Genes: fig|6666666.1014822.peg.1909

18. S adenosyl L methionine precorrin 1 C methyltransferase (P1CM)
   S-Adenosyl-L-methionine + Precorrin 1 ⇌ S-Adenosyl-L-homocysteine + dihydrosirohydrochlorin  (cytoplasm)
   Genes: fig|6666666.1014822.peg.1909

Genes: fig|6666666.1014822.peg.470, fig|6666666.1014822.peg.1544, fig|6666666.1014822.peg.1859, fig|6666666.1014822.peg.469, fig|6666666.1014822.peg.3911, fig|6666666.1014822.peg.2601, fig|6666666.1014822.peg.3507, fig|6666666.1014822.peg.3508, fig|6666666.1014822.peg.2454, fig|6666666.1014822.peg.1030, fig|6666666.1014822.peg.3423, fig|6666666.1014822.peg.1909, fig|6666666.1014822.peg.1774, fig|6666666.1014822.peg.471